Cardiolipin Biosynthesis CL(18:0/18:4(6Z,9Z,12Z,15Z)/20:5(5Z,8Z,11Z,14Z,17Z)/22:6(4Z,7Z,10Z,13Z,16Z,19Z)) (SMP0212938)

Organism: Homo sapiens
Category: Metabolite Pathway / Metabolic

Summary:
Cardiolipin (CL) is an important component of the inner mitochondrial membrane where it constitutes about 20% of the total lipid composition. It is essential for the optimal function of numerous enzymes that are involved in mitochondrial energy metabolism (Wikipedia). Cardiolipin biosynthesis occurs mainly in the mitochondria, but there also exists an alternative synthesis route for CDP-diacylglycerol that takes place in the endoplasmic reticulum. This second route may supplement this pathway. All membrane-localized enzymes are coloured dark green in the image. First, dihydroxyacetone phosphate (or glycerone phosphate) from glycolysis is used by the cytosolic enzyme glycerol-3-phosphate dehydrogenase [NAD(+)] to synthesize sn-glycerol 3-phosphate. Second, the mitochondrial outer membrane enzyme glycerol-3-phosphate acyltransferase esterifies an acyl-group to the sn-1 position of sn-glycerol 3-phosphate to form 1-acyl-sn-glycerol 3-phosphate (lysophosphatidic acid or LPA). Third, the enzyme 1-acyl-sn-glycerol-3-phosphate acyltransferase converts LPA into phosphatidic acid (PA or 1,2-diacyl-sn-glycerol 3-phosphate) by esterifying an acyl-group to the sn-2 position of the glycerol backbone. PA is then transferred to the inner mitochondrial membrane to continue cardiolipin synthesis. Fourth, magnesium-dependent phosphatidate cytidylyltransferase catalyzes the conversion of PA into CDP-diacylglycerol. Fifth, CDP-diacylglycerol--glycerol-3-phosphate 3-phosphatidyltransferase synthesizes phosphatidylglycerophosphate (PGP). Sixth, phosphatidylglycerophosphatase and protein-tyrosine phosphatase dephosphorylates PGP to form phosphatidylglycerol (PG). Last, cardiolipin synthase catalyzes the synthesis of cardiolipin by transferring a phosphatidyl group from a second CDP-diacylglycerol to PG. It requires a divalent metal cation cofactor.

Reactions among these elements:
1. Dihydroxyacetone phosphate + NADH => Glycerol 3-phosphate + NAD; catalyst: Glycerol-3-phosphate dehydrogenase [NAD(+)], cytoplasmic (GPD1)
2. LysoPA(18:0/0:0) + Stearidonoyl-CoA => Coenzyme A + PA(18:0/18:4(6Z,9Z,12Z,15Z)); catalyst: 1-Acyl-sn-glycerol-3-phosphate acyltransferase epsilon

Proteins:
Glycerol-3-phosphate dehydrogenase [NAD(+)], cytoplasmic (GPD1, P21695); 1-Acyl-sn-glycerol-3-phosphate acyltransferase epsilon (AGPAT5, Q9NUQ2); Phosphatidate cytidylyltransferase 2 (CDS2, O95674); CDP-diacylglycerol--glycerol-3-phosphate 3-phosphatidyltransferase, mitochondrial (PGS1, Q32NB8); Phosphatidylglycerophosphatase and protein-tyrosine phosphatase 1 (PTPMT1, Q8WUK0); Cardiolipin synthase (CRLS1, Q9UJA2); Glycerol-3-phosphate acyltransferase

Genes in the diagram:
GPAM

Metabolites:
Coenzyme A; Cytidine monophosphate; Cytidine triphosphate; Dihydroxyacetone phosphate; Glycerol 3-phosphate; Heptadecanoyl-CoA; Hydrogen Ion; LysoPA(18:0/0:0); NAD; NADH; PA(18:0/18:4(6Z,9Z,12Z,15Z)); PG(16:0/16:0); Phosphate; Pyrophosphate; Stearidonoyl-CoA; Water

References:
PMID 16678169, PMID 21173190, PMID 22409430, PMID 16460752, PMID 24549054, PMID 7772607, PMID 14702039, PMID 17974005